A KEGG organism pathway
Organism: Sinorhizobium meliloti Rm41 (Prokaryotes > Bacteria > Alphaproteobacteria > Sinorhizobium)
The steps and any description are KEGG's general ones. This genome's genes are matched to them by orthology.

Reaction sequence 1
1) Uracil <=> 5,6-Dihydrouracil. 5,6-Dihydrouracil + NAD+ <=> Uracil + NADH + H+ (R00977, EC 1.3.1.1). Catalysed by dihydropyrimidine dehydrogenase (NAD+) subunit PreT: BN406_02296; dihydropyrimidine dehydrogenase (NAD+) subunit PreA: BN406_02297.
2) 5,6-Dihydrouracil <=> 3-Ureidopropionate. 5,6-Dihydrouracil + H2O <=> 3-Ureidopropionate (R02269, EC 3.5.2.2). Catalysed by dihydropyrimidinase: dht (BN406_02303).
3) 3-Ureidopropionate <=> beta-Alanine. 3-Ureidopropionate + H2O <=> beta-Alanine + CO2 + Ammonia (R00905, EC 3.5.1.6). Catalysed by beta-ureidopropionase / N-carbamoyl-L-amino-acid hydrolase: BN406_02302, BN406_03705, atcC (BN406_04912).
4) New starting compound: Thymine => (R)-5,6-Dihydrothymine. (R)-5,6-Dihydrothymine + NAD+ <=> Thymine + NADH + H+ (R11026, EC 1.3.1.1). Catalysed by dihydropyrimidine dehydrogenase (NAD+) subunit PreT: BN406_02296; dihydropyrimidine dehydrogenase (NAD+) subunit PreA: BN406_02297.
5) (R)-5,6-Dihydrothymine => (R)-3-Ureidoisobutyrate. (R)-5,6-Dihydrothymine + H2O <=> (R)-3-Ureidoisobutyrate (R03055, EC 3.5.2.2). Catalysed by dihydropyrimidinase: dht.
6) (R)-3-Ureidoisobutyrate => (R)-3-Amino-2-methylpropanoate. (R)-3-Ureidoisobutyrate + H2O <=> (R)-3-Amino-2-methylpropanoate + CO2 + Ammonia (R04666, EC 3.5.1.6). Catalysed by beta-ureidopropionase / N-carbamoyl-L-amino-acid hydrolase: BN406_02302, BN406_03705, atcC.

Further reactions
* Propenoyl-CoA <=> 3-Hydroxypropionyl-CoA. 3-Hydroxypropionyl-CoA <=> Propenoyl-CoA + H2O (R03045, EC 4.2.1.17). Catalysed by enoyl-CoA hydratase: fadB1 (BN406_03498); 3-hydroxyacyl-CoA dehydrogenase / enoyl-CoA hydratase / 3-hydroxybutyryl-CoA epimerase: fadB (BN406_00165).
* 3-Oxopropanoate => Acetyl-CoA. 3-Oxopropanoate + CoA + NAD+ <=> Acetyl-CoA + CO2 + NADH + H+ (R00705, EC 1.2.1.18, 1.2.1.27). Catalysed by malonate-semialdehyde dehydrogenase (acetylating) / methylmalonate-semialdehyde dehydrogenase: mmsA (BN406_00351).
* 3-Oxopropanoate => Acetyl-CoA. 3-Oxopropanoate + CoA + NADP+ <=> Acetyl-CoA + CO2 + NADPH + H+ (R00706, EC 1.2.1.18). Catalysed by malonate-semialdehyde dehydrogenase (acetylating) / methylmalonate-semialdehyde dehydrogenase: mmsA.
* 3-Oxopropanoate <=> beta-Alanine. L-Alanine + 3-Oxopropanoate <=> Pyruvate + beta-Alanine (R00907, EC 2.6.1.18). Catalysed by beta-alanine--pyruvate transaminase: BN406_02253, BN406_03089.
* beta-Alanine <=> 3-Oxopropanoate. beta-Alanine + 2-Oxoglutarate <=> 3-Oxopropanoate + L-Glutamate (R00908, EC 2.6.1.19). Catalysed by 4-aminobutyrate aminotransferase: puuE (BN406_05806).
* beta-Alanine => Pantothenate. ATP + (R)-Pantoate + beta-Alanine <=> AMP + Diphosphate + Pantothenate (R02473, EC 6.3.2.1). Catalysed by pantoate--beta-alanine ligase: panC (BN406_01985).
* Malonyl-CoA => Acetyl-CoA. Malonyl-CoA <=> Acetyl-CoA + CO2 (R00233, EC 4.1.1.9). Catalysed by malonyl-CoA decarboxylase: BN406_05000.
* 3-Aminopropanal => beta-Alanine. 3-Aminopropanal + NAD+ + H2O <=> beta-Alanine + NADH + H+ (R00904, EC 1.2.1.3). Catalysed by aldehyde dehydrogenase (NAD+): BN406_02352, BN406_03510, BN406_03712, aldA (BN406_04757), BN406_05853.
* 4-Aminobutyraldehyde => 4-Aminobutanoate. 4-Aminobutyraldehyde + NAD+ + H2O <=> 4-Aminobutanoate + NADH + H+ (R02549, EC 1.2.1.19, 1.2.1.3). Catalysed by aldehyde dehydrogenase (NAD+): BN406_02352, BN406_03510, BN406_03712, aldA, BN406_05853; aminobutyraldehyde dehydrogenase: prr (BN406_02092).

Other genes on the map
* BN406_02439: aminotransferase [K29020; EC 5.1.1.15]

This pathway is beta-Alanine metabolism - Sinorhizobium meliloti Rm41.
KEGG pathway smi00410
Class: Metabolism > Metabolism of other amino acids

Modules complete in this genome
* Pyrimidine degradation, uracil => beta-alanine, thymine => 3-aminoisobutanoate (M00046)
